A KEGG organism pathway
Organism: Escherichia coli APEC O1 (APEC) (Prokaryotes > Bacteria > Enterobacteria > Escherichia)
Projected from a reference pathway through KEGG orthologs, so not all of it need apply to this organism.

## Reactions
- 1D-myo-Inositol 3-phosphate => myo-Inositol. 1D-myo-Inositol 3-phosphate + H2O <=> myo-Inositol + Orthophosphate (R01187, EC 3.1.3.25). Catalysed by myo-inositol-1(or 4)-monophosphatase: suhB (APECO1_3992).
- Inositol 1-phosphate => myo-Inositol. Inositol 1-phosphate + H2O <=> myo-Inositol + Orthophosphate (R01185, EC 3.1.3.25). Catalysed by myo-inositol-1(or 4)-monophosphatase: suhB.
- Glycerone phosphate => D-Glyceraldehyde 3-phosphate. D-Glyceraldehyde 3-phosphate <=> Glycerone phosphate (R01015, EC 5.3.1.1). Catalysed by triosephosphate isomerase (TIM): tpiA (APECO1_2550).
- myo-Inositol 4-phosphate => myo-Inositol. myo-Inositol 4-phosphate + H2O <=> myo-Inositol + Orthophosphate (R01186, EC 3.1.3.25). Catalysed by myo-inositol-1(or 4)-monophosphatase: suhB.
- Phytic acid => Inositol 1,2,3,5,6-pentakisphosphate. Phytic acid + H2O <=> Inositol 1,2,3,5,6-pentakisphosphate + Orthophosphate (R03372, EC 3.1.3.26). Catalysed by 4-phytase / acid phosphatase: appA (APECO1_84).

Name of this pathway: Inositol phosphate metabolism - Escherichia coli APEC O1 (APEC)
KEGG pathway ecv00562
Class: Metabolism > Carbohydrate metabolism
